One subsystem of Generated from BioCyc Pathway/Genome Database (SystemsBioinformatics/pub-data), a genome-scale metabolic model of an organism or community that the file does not name: 5 reactions and 5 genes.
The model file names no subsystems; reactions are grouped by the subsystem or pathway that their identifiers have in BiGG, VMH, KEGG or MetaCyc, so a group may be only a fragment of its pathway.

1. 1,6-Diphosphofructose aldolase, EC 4.1.2.13
   beta-D-fructose 1,6-bisphosphate <=> glycerone phosphate + D-glyceraldehyde 3-phosphate  (CCO-CYTOSOL)
   Genes: BP1519
   Note: BIOCYC: F16ALDOLASE-RXN

2. D-Glyceraldehyde-3-phosphate ketol-isomerase, EC 5.3.1.1
   D-glyceraldehyde 3-phosphate <=> glycerone phosphate  (CCO-CYTOSOL)
   Genes: BP0801
   Note: BIOCYC: TRIOSEPISOMERIZATION-RXN

3. D-Glyceraldehyde-3-phosphate:NAD+ oxidoreductase(phosphorylating), EC 1.2.1.12
   D-glyceraldehyde 3-phosphate + phosphate + NAD+ <=> 3-phospho-D-glyceroyl-phosphate + NADH + H+  (CCO-CYTOSOL)
   Genes: BP1000
   Note: BIOCYC: GAPOXNPHOSPHN-RXN

4. ATP:3-phospho-D-glycerate 1-phosphotransferase, EC 2.7.2.3
   3-phospho-D-glycerate + ATP <=> 3-phospho-D-glyceroyl-phosphate + ADP  (CCO-CYTOSOL)
   Genes: BP1001
   Note: BIOCYC: PHOSGLYPHOS-RXN

5. ATP:pyruvate O2-phosphotransferase, EC 2.7.1.40
   phosphoenolpyruvate + ADP + H+ => pyruvate + ATP  (CCO-CYTOSOL)
   Genes: BP3333
   Note: BIOCYC: PEPDEPHOS-RXN

Genes: BP1519, BP3333, BP1001, BP1000, BP0801

Subsystem: homolactic fermentation